One subsystem of AGORA2 Escherichia coli MP020980 1, a genome-scale metabolic model of Escherichia coli MP020980 1, version 2.01: 18 reactions and 29 genes.

1. 5-Hydroxy-L-Tryptophan Decarboxy-Lyase, EC 4.1.1.28
   5-hydroxy-L-tryptophan + H+ -> CO2 + Serotonin  (cytosol)
   Genes: WP_001005579.1 or ECMP0209801_RS25465
   MetaNetX MNXR95078

2. 5-Hydroxykynurenamine Decarboxy-Lyase, EC 4.1.1.28
   5-hydroxykynurenine + H+ -> 5-Hydroxykynurenamine + CO2  (cytosol)
   Genes: WP_001005579.1 or ECMP0209801_RS25465
   MetaNetX MNXR279

3. Acetyl Coenzyme A C-Acetyltransferase, EC 2.3.1.9
   2 Acetyl-CoA <-> Acetoacetyl-CoA + CoA  (cytosol)
   Genes: (WP_000531953.1 or ECMP0209801_RS14755 or ECMP0209801_RS15315 or WP_000438743.1 or ECMP0209801_RS24840) or (WP_000786517.1 or ECMP0209801_RS14755 or ECMP0209801_RS24840 or ECMP0209801_RS18205 or ECMP0209801_RS15315 or WP_000656045.1 or WP_001206184.1)
   Rhea 21039; KEGG R00238; MetaNetX MNXR95194

4. anthranilate synthase, EC 4.1.3.27
   chorismate + L-glutamine -> anthranilate + L-glutamate + H+ + Pyruvate  (cytosol)
   Genes: 1125638.3.1945_1.peg
   MetaNetX MNXR32743

5. anthranilate phosphoribosyltransferase, EC 2.4.2.18
   anthranilate + 5-Phospho-alpha-D-ribose 1-diphosphate -> Diphosphate + N-(5-Phospho-D-ribosyl)anthranilate  (cytosol)
   Genes: 1125638.3.1944_5.peg
   MetaNetX MNXR68365

6. phosphoribosylanthranilate isomerase, EC 5.3.1.24
   N-(5-Phospho-D-ribosyl)anthranilate <-> 1-(2-Carboxyphenylamino)-1-deoxy-D-ribulose 5-phosphate  (cytosol)
   Genes: 1125638.3.1943_9_6.peg
   MetaNetX MNXR4422

7. indole-3-glycerol-phosphate synthase, EC 4.1.1.48
   1-(2-Carboxyphenylamino)-1-deoxy-D-ribulose 5-phosphate + H+ -> C-(3-Indolyl)-glycerol 3-phosphate + CO2 + H2O  (cytosol)
   Genes: 1125638.3.1943_9_6.peg
   MetaNetX MNXR3091

8. tryptophan synthase (indoleglycerol phosphate), EC 4.2.1.20
   C-(3-Indolyl)-glycerol 3-phosphate + L-serine -> Glyceraldehyde 3-phosphate + H2O + L-tryptophan  (cytosol)
   Genes: 1125638.3.1941_10.peg or 1125638.3.1942_11.peg
   MetaNetX MNXR7565

9. (1S,2R)-1-C-(indol-3-yl)glycerol 3-phosphate, EC 4.2.1.20
   C-(3-Indolyl)-glycerol 3-phosphate <-> Glyceraldehyde 3-phosphate + Indole  (cytosol)
   Genes: (ECMP0209801_RS09920 and ECMP0209801_RS09925) or ECMP0209801_RS19935
   MetaNetX MNXR9546

10. tryptophan synthase (indole), EC 4.2.1.122, 4.2.1.20
   Indole + L-serine -> H2O + L-tryptophan  (cytosol)
   Genes: (ECMP0209801_RS09920 and ECMP0209801_RS09925) or ECMP0209801_RS19935

11. L-Tryptophan Decarboxy-Lyase, EC 4.1.1.28
   H+ + L-tryptophan -> CO2 + Tryptamine  (cytosol)
   Genes: WP_001005579.1 or ECMP0209801_RS25465
   Rhea 30342; KEGG R00685; MetaNetX MNXR101250

12. Tryptophan 2-monooxygenase, EC 1.13.12.3
   O2 + L-tryptophan -> CO2 + H2O + Indole-3-acetamide  (cytosol)
   MetaNetX MNXR7538

13. Tryptophanase (L-tryptophan) irreversible
   H2O + L-tryptophan -> Indole + Ammonium + Pyruvate  (cytosol)

14. anthranilate synthase 2, EC 4.1.3.27
   chorismate + Ammonium -> anthranilate + H2O + H+ + Pyruvate  (cytosol)
   Genes: (ECMP0209801_RS09935 and ECMP0209801_RS09940) or (WP_000052205.1 or ECMP0209801_RS04760)
   MetaNetX MNXR81688

15. 5-(2-Formylethyl)-4,6-dihydroxypicolinate: NADP+ Oxidoreductase
   5-(beta-Formylethyl)-4,6-dihydroxypicolinate + H2O + NADP+ <-> 5-(beta-Carboxyethyl)-4,6-dihydroxypicolinate + 2 H+ + NADPH  (cytosol)
   Genes: WP_001289176.1 or WP_003580122.1 or ECMP0209801_RS21705

16. 5-(2-Formylethyl)-4,6-dihydroxypicolinate: NAD+ Oxidoreductase
   5-(beta-Formylethyl)-4,6-dihydroxypicolinate + H2O + NAD+ <-> 5-(beta-Carboxyethyl)-4,6-dihydroxypicolinate + 2 H+ + NADH  (cytosol)
   Genes: ECMP0209801_RS21705 or WP_001289176.1 or WP_003580122.1

17. Catalase, EC 1.11.1.6
   2 3-hydroxyanthranilate + 4 O2 -> Cinnavalininate + 2 Hydrogen peroxide + 4 H+ + 2 superoxide  (cytosol)
   Genes: ECMP0209801_RS25395 or ECMP0209801_RS12100
   KEGG R02670

18. Picolinic Acid Decarboxylase, EC 4.1.1.45
   cis,cis-2-amino-3-(3-oxoprop-1-enyl)but-2-enedioate + H+ -> 2-aminomuconate 6-semialdehyde(1-) + CO2  (cytosol)
   Genes: WP_001265681.1
   Rhea 16560; KEGG R04323; MetaNetX MNXR102410

Genes: WP_001005579.1, ECMP0209801_RS25465, WP_000531953.1, ECMP0209801_RS14755, ECMP0209801_RS15315, WP_000438743.1, ECMP0209801_RS24840, WP_000786517.1, ECMP0209801_RS18205, WP_000656045.1, WP_001206184.1, 1125638.3.1944_5.peg, 1125638.3.1945_1.peg, ECMP0209801_RS09935, ECMP0209801_RS09940, WP_000052205.1, ECMP0209801_RS04760, WP_001289176.1, WP_003580122.1, ECMP0209801_RS21705, ECMP0209801_RS25395, ECMP0209801_RS12100, 1125638.3.1943_9_6.peg, WP_001265681.1, 1125638.3.1941_10.peg, 1125638.3.1942_11.peg, ECMP0209801_RS09920, ECMP0209801_RS09925, ECMP0209801_RS19935

Subsystem: Tryptophan metabolism